adenosylcobalamin biosynthesis from adenosylcobinamide-GDP I in an organism or community that the file does not name
Subsystem of output_orthofinder_from_HS (PaulineGHG/aucomana), a genome-scale metabolic model of an organism or community that the file does not name. It holds 3 reactions and 3 genes.

reaction | equation | compartment | EC | gene rule | PMID
nicotinate-nucleotide--dimethylbenzimidazole phosphoribosyltransferase | β-nicotinate D-ribonucleotide + 5,6-dimethylbenzimidazole => α-ribazole 5'-phosphate + nicotinate + H+ | cytosol | - | LF82_0336 | -
cobalamin 5'-phosphate synthase | adenosylcobinamide-GDP + α-ribazole 5'-phosphate => adenosylcobalamin 5'-phosphate + GMP + H+ | cytosol | - | LF82_0335 | -
alpha-ribazole phosphatase | adenosylcobalamin 5'-phosphate + H2O => adenosylcobalamin + phosphate | cytosol | - | LF82_0334 | -